1206730.4 (emmamglass/ProbioticsAndWomensHealth): Fatty acid biosynthesis
Organism: Nocardia higoensis NBRC 100133
45 reactions and 110 genes.
The model file names no subsystems; reactions are grouped by the subsystem or pathway that their identifiers have in BiGG, VMH, KEGG or MetaCyc, so a group may be only a fragment of its pathway.
The model names genes by KEGG entries, such as nbr:O3I_020150. These are probably homologs, not this organism's own genes.

reaction | equation | compartment | EC | gene rule | PMID
(3R)-3-Hydroxypalmitoyl-[acyl-carrier-protein]:NADP+ oxidoreductase | NADP + R-3-hydroxypalmitoyl-acyl-carrierprotein- + 2 H+ <=> NADPH + 3-oxohexadecanoyl-acp | cytosol | 1.1.1.100, 2.3.1.85, 2.3.1.86 | nbr:O3I_020150 or psul:AU252_00780 or rrt:4535765_04349 or dwd:DSCW_59070 or nfa:NFA_4850 or afq:AFA_10360 or ppy:PPE_04871 or rha:RHA1_ro05791 or pphr:APZ00_19770 or afs:AFR_07940 or dpc:A6048_10550 or dih:G7047_28640 or rrt:4535765_03172 or pkb:B4V02_01390 or gta:BCM27_16345 or bcn:Bcen_0936 or nah:F5544_33155 or ppv:NJ69_03350 or gta:BCM27_16320 or cag:Cagg_0630 or strr:EKD16_14185 or bsd:BLASA_4409 or rav:AAT18_02210 or mfn:Ga0123462_1461 or nfr:ERS450000_01504 or nfr:ERS450000_00132 or cwo:Cwoe_1947 or cbaa:SRAA_0705 or ndk:I601_0570 or anh:A6F65_02134 or chiz:HQ393_07525 or nfa:NFA_54610 or dwd:DSCW_59060 or amd:AMED_4941 or gom:D7316_03224 or cna:AB433_04785 or gph:GEMMAAP_10890 or asd:AS9A_3620 or diz:CT688_10385 or mkn:MKAN_15770 or sma:SAVERM_7259 or nfr:ERS450000_05582 or nfr:ERS450000_02852 | -
3-oxoacyl-[acyl-carrier-protein] synthase | Myristoyl-ACP + Malonyl-acyl-carrierprotein- <=> CO2 + 3-oxohexadecanoyl-acp + ACP | cytosol | 2.3.1.179, 2.3.1.180, 2.3.1.41 | acta:C1701_06050 or fjo:Fjoh_4313 or aab:A4R43_18085 or asd:AS9A_3620 or nfa:NFA_19080 or nfr:ERS450000_02852 | -
3-oxo-hexanoyl-[acyl-carrier protein] synthase | Butyryl-ACP + Malonyl-acyl-carrierprotein- <=> ACP + CO2 + 3-Oxohexanoyl-[acp] | cytosol | 2.3.1.179, 2.3.1.180, 2.3.1.41 | acta:C1701_06050 or fjo:Fjoh_4313 or aab:A4R43_18085 or asd:AS9A_3620 or nfa:NFA_19080 or nfr:ERS450000_02852 | -
3-Hydroxyhexanoyl-[Acyl-Carrier Protein] Reductase | D-3-Hydroxyhexanoyl-[acp] + NADP <=> 3-Oxohexanoyl-[acp] + NADPH | cytosol | 1.1.1.100, 2.3.1.85, 2.3.1.86 | nbr:O3I_020150 or psul:AU252_00780 or rrt:4535765_04349 or dwd:DSCW_59070 or nfa:NFA_4850 or afq:AFA_10360 or ppy:PPE_04871 or rha:RHA1_ro05791 or pphr:APZ00_19770 or afs:AFR_07940 or dpc:A6048_10550 or dih:G7047_28640 or rrt:4535765_03172 or pkb:B4V02_01390 or gta:BCM27_16345 or bcn:Bcen_0936 or nah:F5544_33155 or ppv:NJ69_03350 or gta:BCM27_16320 or cag:Cagg_0630 or strr:EKD16_14185 or bsd:BLASA_4409 or rav:AAT18_02210 or mfn:Ga0123462_1461 or nfr:ERS450000_01504 or nfr:ERS450000_00132 or cwo:Cwoe_1947 or cbaa:SRAA_0705 or ndk:I601_0570 or anh:A6F65_02134 or chiz:HQ393_07525 or nfa:NFA_54610 or dwd:DSCW_59060 or amd:AMED_4941 or gom:D7316_03224 or cna:AB433_04785 or gph:GEMMAAP_10890 or asd:AS9A_3620 or diz:CT688_10385 or mkn:MKAN_15770 or sma:SAVERM_7259 or nfr:ERS450000_05582 or nfr:ERS450000_02852 | -
3-oxo-decanoyl-[acyl-carrier protein] synthase | Octanoyl-ACP + Malonyl-acyl-carrierprotein- <=> CO2 + 3-oxodecanoyl-acp + ACP | cytosol | 2.3.1.179, 2.3.1.180, 2.3.1.41 | acta:C1701_06050 or fjo:Fjoh_4313 or aab:A4R43_18085 or asd:AS9A_3620 or nfa:NFA_19080 or nfr:ERS450000_02852 | -
(3R)-3-Hydroxydecanoyl-[acyl-carrier-protein]:NADP+ oxidoreductase | (R)-3-Hydroxydecanoyl-[acyl-carrier protein] + NADP <=> 3-oxodecanoyl-acp + NADPH + H+ | cytosol | 1.1.1.100, 2.3.1.85, 2.3.1.86 | nbr:O3I_020150 or psul:AU252_00780 or rrt:4535765_04349 or dwd:DSCW_59070 or nfa:NFA_4850 or afq:AFA_10360 or ppy:PPE_04871 or rha:RHA1_ro05791 or pphr:APZ00_19770 or afs:AFR_07940 or dpc:A6048_10550 or dih:G7047_28640 or rrt:4535765_03172 or pkb:B4V02_01390 or gta:BCM27_16345 or bcn:Bcen_0936 or nah:F5544_33155 or ppv:NJ69_03350 or gta:BCM27_16320 or cag:Cagg_0630 or strr:EKD16_14185 or bsd:BLASA_4409 or rav:AAT18_02210 or mfn:Ga0123462_1461 or nfr:ERS450000_01504 or nfr:ERS450000_00132 or cwo:Cwoe_1947 or cbaa:SRAA_0705 or ndk:I601_0570 or anh:A6F65_02134 or chiz:HQ393_07525 or nfa:NFA_54610 or dwd:DSCW_59060 or amd:AMED_4941 or gom:D7316_03224 or cna:AB433_04785 or gph:GEMMAAP_10890 or asd:AS9A_3620 or diz:CT688_10385 or mkn:MKAN_15770 or sma:SAVERM_7259 or nfr:ERS450000_05582 or nfr:ERS450000_02852 | -
Beta-Ketoacyl-Acp Synthetase | Dodecanoyl-ACP + Malonyl-acyl-carrierprotein- <=> CO2 + 3-oxotetradecanoyl-acp + ACP | cytosol | 2.3.1.179, 2.3.1.180, 2.3.1.41 | acta:C1701_06050 or fjo:Fjoh_4313 or aab:A4R43_18085 or asd:AS9A_3620 or nfa:NFA_19080 or nfr:ERS450000_02852 | -
3-Oxo-Meristoyl-[Acyl-Carrier Protein] Reductase | HMA + NADP <=> 3-oxotetradecanoyl-acp + NADPH | cytosol | 1.1.1.100, 2.3.1.85, 2.3.1.86 | nbr:O3I_020150 or psul:AU252_00780 or rrt:4535765_04349 or dwd:DSCW_59070 or nfa:NFA_4850 or afq:AFA_10360 or ppy:PPE_04871 or rha:RHA1_ro05791 or pphr:APZ00_19770 or afs:AFR_07940 or dpc:A6048_10550 or dih:G7047_28640 or rrt:4535765_03172 or pkb:B4V02_01390 or gta:BCM27_16345 or bcn:Bcen_0936 or nah:F5544_33155 or ppv:NJ69_03350 or gta:BCM27_16320 or cag:Cagg_0630 or strr:EKD16_14185 or bsd:BLASA_4409 or rav:AAT18_02210 or mfn:Ga0123462_1461 or nfr:ERS450000_01504 or nfr:ERS450000_00132 or cwo:Cwoe_1947 or cbaa:SRAA_0705 or ndk:I601_0570 or anh:A6F65_02134 or chiz:HQ393_07525 or nfa:NFA_54610 or dwd:DSCW_59060 or amd:AMED_4941 or gom:D7316_03224 or cna:AB433_04785 or gph:GEMMAAP_10890 or asd:AS9A_3620 or diz:CT688_10385 or mkn:MKAN_15770 or sma:SAVERM_7259 or nfr:ERS450000_05582 or nfr:ERS450000_02852 | -
3-oxo-octanoyl-[acyl-carrier protein] synthase | Hexanoyl-ACP + H+ + Malonyl-acyl-carrierprotein- <=> CO2 + 3-oxooctanoyl-acp + ACP | cytosol | 2.3.1.179, 2.3.1.180, 2.3.1.41 | acta:C1701_06050 or fjo:Fjoh_4313 or aab:A4R43_18085 or asd:AS9A_3620 or nfa:NFA_19080 or nfr:ERS450000_02852 | -
(3R)-3-Hydroxyoctanoyl-[acyl-carrier-protein]:NADP+ oxidoreductase | (R)-3-Hydroxyoctanoyl-[acyl-carrier protein] + NADP <=> 3-oxooctanoyl-acp + NADPH + H+ | cytosol | 1.1.1.100, 2.3.1.85, 2.3.1.86 | nbr:O3I_020150 or psul:AU252_00780 or rrt:4535765_04349 or dwd:DSCW_59070 or nfa:NFA_4850 or afq:AFA_10360 or ppy:PPE_04871 or rha:RHA1_ro05791 or pphr:APZ00_19770 or afs:AFR_07940 or dpc:A6048_10550 or dih:G7047_28640 or rrt:4535765_03172 or pkb:B4V02_01390 or gta:BCM27_16345 or bcn:Bcen_0936 or nah:F5544_33155 or ppv:NJ69_03350 or gta:BCM27_16320 or cag:Cagg_0630 or strr:EKD16_14185 or bsd:BLASA_4409 or rav:AAT18_02210 or mfn:Ga0123462_1461 or nfr:ERS450000_01504 or nfr:ERS450000_00132 or cwo:Cwoe_1947 or cbaa:SRAA_0705 or ndk:I601_0570 or anh:A6F65_02134 or chiz:HQ393_07525 or nfa:NFA_54610 or dwd:DSCW_59060 or amd:AMED_4941 or gom:D7316_03224 or cna:AB433_04785 or gph:GEMMAAP_10890 or asd:AS9A_3620 or diz:CT688_10385 or mkn:MKAN_15770 or sma:SAVERM_7259 or nfr:ERS450000_05582 or nfr:ERS450000_02852 | -
Acetoacetyl-[Acyl-Carrier Protein] Synthase | Acetyl-ACP + Malonyl-acyl-carrierprotein- <=> CO2 + Acetoacetyl-ACP + ACP | cytosol | 2.3.1.179, 2.3.1.180, 2.3.1.41 | acta:C1701_06050 or fjo:Fjoh_4313 or aab:A4R43_18085 or asd:AS9A_3620 or nfa:NFA_19080 or nfr:ERS450000_02852 | -
(3R)-3-Hydroxybutanoyl-[acyl-carrier protein]:NADP+ oxidoreductase | (R)-3-Hydroxybutanoyl-[acyl-carrier protein] + NADP <=> Acetoacetyl-ACP + NADPH | cytosol | 1.1.1.100, 2.3.1.85, 2.3.1.86 | nbr:O3I_020150 or psul:AU252_00780 or rrt:4535765_04349 or dwd:DSCW_59070 or nfa:NFA_4850 or afq:AFA_10360 or ppy:PPE_04871 or rha:RHA1_ro05791 or pphr:APZ00_19770 or afs:AFR_07940 or dpc:A6048_10550 or dih:G7047_28640 or rrt:4535765_03172 or pkb:B4V02_01390 or gta:BCM27_16345 or bcn:Bcen_0936 or nah:F5544_33155 or ppv:NJ69_03350 or gta:BCM27_16320 or cag:Cagg_0630 or strr:EKD16_14185 or bsd:BLASA_4409 or rav:AAT18_02210 or mfn:Ga0123462_1461 or nfr:ERS450000_01504 or nfr:ERS450000_00132 or cwo:Cwoe_1947 or cbaa:SRAA_0705 or ndk:I601_0570 or anh:A6F65_02134 or chiz:HQ393_07525 or nfa:NFA_54610 or dwd:DSCW_59060 or amd:AMED_4941 or gom:D7316_03224 or cna:AB433_04785 or gph:GEMMAAP_10890 or asd:AS9A_3620 or diz:CT688_10385 or mkn:MKAN_15770 or sma:SAVERM_7259 or nfr:ERS450000_05582 or nfr:ERS450000_02852 | -
3-oxo-dodecanoyl-[acyl-carrier protein] synthase | Decanoyl-ACP + Malonyl-acyl-carrierprotein- <=> CO2 + 3-oxododecanoyl-acp + ACP | cytosol | 2.3.1.179, 2.3.1.180, 2.3.1.41 | acta:C1701_06050 or fjo:Fjoh_4313 or aab:A4R43_18085 or asd:AS9A_3620 or nfa:NFA_19080 or nfr:ERS450000_02852 | -
3-Oxo-Dodecanoyl-[Acyl-Carrier Protein] Reductase | D-3-Hydroxydodecanoyl-[acp] + NADP <=> 3-oxododecanoyl-acp + NADPH | cytosol | 1.1.1.100, 2.3.1.85, 2.3.1.86 | nbr:O3I_020150 or psul:AU252_00780 or rrt:4535765_04349 or dwd:DSCW_59070 or nfa:NFA_4850 or afq:AFA_10360 or ppy:PPE_04871 or rha:RHA1_ro05791 or pphr:APZ00_19770 or afs:AFR_07940 or dpc:A6048_10550 or dih:G7047_28640 or rrt:4535765_03172 or pkb:B4V02_01390 or gta:BCM27_16345 or bcn:Bcen_0936 or nah:F5544_33155 or ppv:NJ69_03350 or gta:BCM27_16320 or cag:Cagg_0630 or strr:EKD16_14185 or bsd:BLASA_4409 or rav:AAT18_02210 or mfn:Ga0123462_1461 or nfr:ERS450000_01504 or nfr:ERS450000_00132 or cwo:Cwoe_1947 or cbaa:SRAA_0705 or ndk:I601_0570 or anh:A6F65_02134 or chiz:HQ393_07525 or nfa:NFA_54610 or dwd:DSCW_59060 or amd:AMED_4941 or gom:D7316_03224 or cna:AB433_04785 or gph:GEMMAAP_10890 or asd:AS9A_3620 or diz:CT688_10385 or mkn:MKAN_15770 or sma:SAVERM_7259 or nfr:ERS450000_05582 or nfr:ERS450000_02852 | -
3-Oxoacyl-[Acyl-Carrier-Protein] Synthase Homolog | hexadecanoyl-acp + H+ + Malonyl-acyl-carrierprotein- <=> 3-Oxostearoyl-[acp] + CO2 + ACP | cytosol | 2.3.1.-, 2.3.1.179, 2.3.1.41 | acta:C1701_06050 or fjo:Fjoh_4313 or aab:A4R43_18085 or asd:AS9A_3620 or nfa:NFA_19080 or nfr:ERS450000_02852 | -
FabD | H+ + Malonyl-CoA + ACP <=> CoA + Malonyl-acyl-carrierprotein- | cytosol | 2.3.1.39, 2.3.1.85, 2.3.1.86 | nfa:NFA_16150 or fsy:FsymDg_3059 or asd:AS9A_3620 or nfr:ERS450000_02852 | -
3-oxoacyl-[acyl-carrier-protein] synthase III, beta-ketoacyl-ACP synthase III / 3-ketoacyl-acyl carrier protein synthase III (KAS III) | Acetyl-CoA + ACP <=> CoA + Acetyl-ACP | cytosol | 2.3.1.179, 2.3.1.180, 2.3.1.38 | asd:AS9A_3620 or nfr:ERS450000_02852 | -
Fatty-Acyl-Acp Hydrolase (N-C8:0) | H2O + Octanoyl-ACP <=> octanoate + H+ + ACP | cytosol | 3.1.2.-, 3.1.2.14 | dat:HRM2_18760 | -
Fatty-Acyl-Acp Hydrolase (N-C10:0) | H2O + Decanoyl-ACP <=> Decanoate + H+ + ACP | cytosol | 3.1.2.-, 3.1.2.14 | dat:HRM2_18760 | -
3.1.2.21-RXN | H2O + Dodecanoyl-ACP <=> ddca + H+ + ACP | cytosol | 3.1.2.14, 3.1.2.21 | dat:HRM2_18760 | -
Oleoyl-[acyl-carrier-protein] hydrolase | H2O + hexadecanoyl-acp <=> Palmitate + ACP | cytosol | 2.3.1.85, 3.1.2.14 | - | -
Acyl-Coenzyme A Ligase | ATP + CoA + Palmitate => PPi + AMP + H+ + Palmitoyl-CoA | cytosol | 6.2.1.3 | gmc:GY4MC1_2558 or nfr:ERS450000_01182 or rav:AAT18_00580 or gta:BCM27_16305 or fre:Franean1_3706 or gej:A0V43_07685 or svt:SVTN_28845 or rme:Rmet_5140 or fri:FraEuI1c_5407 or atm:ANT_28660 or ars:ADJ73_06535 or noz:DMB37_37990 or ele:Elen_2879 or noz:DMB37_34675 or paut:Pdca_08510 or pset:THL1_3625 or hau:Haur_1692 or sauo:BV401_05375 or mir:OCQ_28710 or doe:DENOEST_1389 or mpa:MAP_3601 or nah:F5544_31965 or splu:LK06_000095 or hjt:DVR14_18855 or nfr:ERS450000_00853 or mcht:MCHIJ_02060 or fal:FRAAL1640 or rpy:Y013_12330 or sauo:BV401_00480 or nad:NCTC11293_03450 or gom:D7316_04265 or kyr:CVV65_11955 or nfa:NFA_5250 or rhw:BFN03_18730 or rpb:RPB_4080 or mnv:MNVI_19610 or mter:4434518_02928 or pth:PTH_1890 or nfr:ERS450000_00974 or asoc:CB4_02826 or nbr:O3I_014330 or kpl:KPaMU14_07840 or amyb:BKN51_22480 or vei:Veis_3874 or ncy:NOCYR_4430 or rrs:RoseRS_2094 or aoi:AORI_6599 or ngv:CDO52_14405 | -
ACCOACr | ATP + Acetyl-CoA + H2CO3 => Malonyl-CoA + ADP + Phosphate + H+ | cytosol | 6.4.1.2 | nfa:NFA_16180 or mthn:4412656_00708 or noz:DMB37_38025 or nfr:ERS450000_04853 or noz:DMB37_38030 or lfr:LC40_0226 or mthn:4412656_00707 or nfr:ERS450000_05351 or nfa:NFA_9890 or sclf:BB341_09560 | -
Fatty-Acid Synthase | (R)-3-Hydroxyoctanoyl-[acyl-carrier protein] <=> (2E)-Octenoyl-[acp] + H2O | cytosol | 2.3.1.85, 2.3.1.86, 4.2.1.58 | pgb:H744_2c1962 or asd:AS9A_3620 or nfr:ERS450000_02852 | -
Enoyl-[Acyl-Carrier-Protein] Reductase (Nadph) (N-C8:0) | NADPH + H+ + (2E)-Octenoyl-[acp] <=> NADP + Octanoyl-ACP | cytosol | 1.3.1.10, 1.3.1.39, 2.3.1.85 | caba:SBC2_30110 | -
Trans Oct-2-Enoyl-[Acp] Reductase | NAD + Octanoyl-ACP <=> NADH + H+ + (2E)-Octenoyl-[acp] | cytosol | 1.3.1.9, 2.3.1.86 | caba:SBC2_30110 or asd:AS9A_3620 or nfr:ERS450000_02852 | -
Fatty-Acid Synthase | D-3-Hydroxyhexanoyl-[acp] <=> (2E)-Hexenoyl-[acp] + H2O | cytosol | 2.3.1.85, 2.3.1.86, 4.2.1.58 | pgb:H744_2c1962 or asd:AS9A_3620 or nfr:ERS450000_02852 | -
Enoyl-[Acyl-Carrier-Protein] Reductase (Nadph) (N-C6:0) | NADPH + H+ + (2E)-Hexenoyl-[acp] <=> NADP + Hexanoyl-ACP | cytosol | 1.3.1.10, 1.3.1.39, 2.3.1.85 | caba:SBC2_30110 | -
Trans Hex-2-Enoyl-[Acp]-Reductase | NAD + Hexanoyl-ACP <=> NADH + H+ + (2E)-Hexenoyl-[acp] | cytosol | 1.3.1.9, 2.3.1.86 | caba:SBC2_30110 or asd:AS9A_3620 or nfr:ERS450000_02852 | -
Fatty-Acid Synthase | (R)-3-Hydroxydecanoyl-[acyl-carrier protein] <=> H2O + H+ + (2E)-Decenoyl-[acp] | cytosol | 2.3.1.85, 2.3.1.86, 4.2.1.58 | pgb:H744_2c1962 or asd:AS9A_3620 or nfr:ERS450000_02852 | -
decenoyl-[acyl-carrier-protein] delta2-trans-delta3-cis-isomerase | (2E)-Decenoyl-[acp] <=> cis-3-Decenoyl-[acyl-carrier protein] | cytosol | 5.3.3.14 | pgb:H744_2c1962 | -
2enoyl-acp reductase (c10:0) | NAD + Decanoyl-ACP <=> NADH + 2 H+ + (2E)-Decenoyl-[acp] | cytosol | 1.3.1.9, 2.3.1.86 | caba:SBC2_30110 or asd:AS9A_3620 or nfr:ERS450000_02852 | -
Enoyl-[Acyl-Carrier-Protein] Reductase (Nadph) (N-C10:0) | NADPH + 2 H+ + (2E)-Decenoyl-[acp] <=> NADP + Decanoyl-ACP | cytosol | 1.3.1.10, 2.3.1.85 | caba:SBC2_30110 | -
Crotonoyl-[Acyl-Carrier-Protein] Hydratase | (R)-3-Hydroxybutanoyl-[acyl-carrier protein] <=> But-2-enoyl-[acyl-carrier protein] + H2O | cytosol | 4.2.1.58 | pgb:H744_2c1962 or asd:AS9A_3620 or nfr:ERS450000_02852 | -
2enoyl-acp reductase (c4:0) | NAD + Butyryl-ACP <=> NADH + 2 H+ + But-2-enoyl-[acyl-carrier protein] | cytosol | 1.3.1.9, 2.3.1.86 | caba:SBC2_30110 or asd:AS9A_3620 or nfr:ERS450000_02852 | -
Enoyl-[Acyl-Carrier-Protein] Reductase (Nadph) (N-C4:0) | NADPH + 2 H+ + But-2-enoyl-[acyl-carrier protein] <=> NADP + Butyryl-ACP | cytosol | 1.3.1.10 | caba:SBC2_30110 | -
Fatty-Acid Synthase | D-3-Hydroxydodecanoyl-[acp] <=> (2E)-Dodecenoyl-[acp] + H2O | cytosol | 2.3.1.85, 2.3.1.86, 4.2.1.58 | pgb:H744_2c1962 or asd:AS9A_3620 or nfr:ERS450000_02852 | -
Trans Dodec-2-Enoyl-[Acp] Reductase | NAD + Dodecanoyl-ACP <=> NADH + 2 H+ + (2E)-Dodecenoyl-[acp] | cytosol | 1.3.1.9, 2.3.1.86 | caba:SBC2_30110 or asd:AS9A_3620 or nfr:ERS450000_02852 | -
Enoyl-[Acyl-Carrier-Protein] Reductase (Nadph) (N-C12:0) | NADPH + 2 H+ + (2E)-Dodecenoyl-[acp] <=> NADP + Dodecanoyl-ACP | cytosol | 1.3.1.10, 1.3.1.39, 2.3.1.85 | caba:SBC2_30110 | -
Fatty-Acid Synthase | HMA <=> (2E)-Tetradecenoyl-[acp] + H2O | cytosol | 2.3.1.85, 2.3.1.86, 4.2.1.59 | pgb:H744_2c1962 or asd:AS9A_3620 or nfr:ERS450000_02852 | -
C-acyltransferase(decarboxylating, oxoacyl- and enoyl-reducing) | NAD + Myristoyl-ACP <=> NADH + 2 H+ + (2E)-Tetradecenoyl-[acp] | cytosol | 1.3.1.9, 2.3.1.86 | caba:SBC2_30110 or asd:AS9A_3620 or nfr:ERS450000_02852 | -
C-acyltransferase(decarboxylating, oxoacyl- and enoyl-reducing and | NADP + Myristoyl-ACP <=> NADPH + 2 H+ + (2E)-Tetradecenoyl-[acp] | cytosol | 1.3.1.10, 2.3.1.85 | caba:SBC2_30110 | -
Fatty-Acid Synthase | 2 H+ + R-3-hydroxypalmitoyl-acyl-carrierprotein- <=> (2E)-Hexadecenoyl-[acp] + H2O | cytosol | 2.3.1.85, 2.3.1.86, 4.2.1.61 | pgb:H744_2c1962 or asd:AS9A_3620 or nfr:ERS450000_02852 | -
Hexadecanoyl-[Acyl-Carrier Protein:Malonyl-Coa | NADPH + H+ + (2E)-Hexadecenoyl-[acp] <=> NADP + hexadecanoyl-acp | cytosol | 1.3.1.10, 2.3.1.85 | caba:SBC2_30110 | -
2enoyl-acp reductase (c16:0) | NAD + hexadecanoyl-acp <=> NADH + H+ + (2E)-Hexadecenoyl-[acp] | cytosol | 1.3.1.9, 2.3.1.86 | caba:SBC2_30110 or asd:AS9A_3620 or nfr:ERS450000_02852 | -